Path2Models BMID000000142746: Phenylalanine metabolism
Organism: Pseudomonas aeruginosa DK2
17 reactions and 29 genes.
The model assigns no subsystems; reactions are grouped by the KEGG pathway of their KEGG reaction, so a group may be only a fragment of its pathway. Arrows are two-way because the pipeline did not curate directions.

1. Phenylpyruvate:oxygen oxidoreductase (hydroxylating,decarboxylating), EC 1.13.11.27
   CO(2) + (2-hydroxyphenyl)acetate <-> keto-phenylpyruvate + dioxygen  (intracellular)
   Genes: PADK2_01200 or PADK2_21375
   KEGG R01372

2. Phenethylamine:oxygen oxidoreductase (deaminating), EC 1.4.3.21, 1.4.3.22, 1.4.3.4, 1.4.3.6
   H2O + dioxygen + phenylethylamine <-> NH4(+) + hydrogen peroxide + phenylacetaldehyde  (intracellular)
   Genes: PADK2_02120
   KEGG R02613

3. D-phenylalanine:acceptor oxidoreductase (deaminating), EC 1.4.99.1
   H2O + D-phenylalanine zwitterion + an oxidized electron acceptor <-> NH4(+) + keto-phenylpyruvate + AH2  (intracellular)
   Genes: PADK2_26915 or PADK2_28255
   KEGG R01374

4. 2-phenylacetamide amidohydrolase, EC 3.5.1.4
   H(+) + H2O + 2-phenylacetamide <-> H(+) + NH4(+) + phenylacetate  (intracellular)
   Genes: PADK2_07440 or PADK2_22125 or PADK2_22625
   KEGG R02540

5. L-phenylalanine:NAD+ oxidoreductase (deaminating), EC 1.4.1.20, 1.4.1.9
   H2O + NAD(+) + L-phenylalanine <-> H(+) + NADH(2-) + NH4(+) + keto-phenylpyruvate  (intracellular)
   Genes: PADK2_08510 or PADK2_08635 or PADK2_12585 or PADK2_21350 or PADK2_23165
   KEGG R00688

6. Phenylacetaldehyde:NAD+ oxidoreductase, EC 1.2.1.39, 1.2.1.5
   H2O + phenylacetaldehyde + NAD(+) <-> 2 H(+) + NADH(2-) + phenylacetate  (intracellular)
   Genes: PADK2_03960
   KEGG R02536

7. (S)-3-hydroxyacyl-CoA:NAD+ oxidoreductase, EC 1.1.1.157, 1.1.1.35
   H(+) + NADH(2-) + 3-oxoadipyl-CoA(5-) <-> 3-hydroxyadipyl-CoA + NAD(+)  (intracellular)
   Genes: PADK2_06390 or PADK2_17570 or PADK2_28665 or PADK2_09275 or PADK2_17005
   KEGG R06941

8. (3S)-3-hydroxyacyl-CoA hydro-lyase, EC 4.2.1.17
   H2O + 2,3-didehydroadipoyl-CoA <-> 3-hydroxyadipyl-CoA  (intracellular)
   Genes: PADK2_07130 or PADK2_16560 or PADK2_16950 or PADK2_09275 or PADK2_17005
   KEGG R06942

9. Aldehyde:NADP+ oxidoreductase, EC 1.2.1.39, 1.2.1.5
   H2O + phenylacetaldehyde + NADP(+) <-> H(+) + H(+) + phenylacetate + NADPH  (intracellular)
   Genes: PADK2_03960
   KEGG R02537

10. L-Phenylalanine:oxygen oxidoreductase (deaminating), EC 1.4.3.2
   H2O + dioxygen + L-phenylalanine <-> NH4(+) + keto-phenylpyruvate + hydrogen peroxide  (intracellular)
   Genes: PADK2_08510 or PADK2_08635 or PADK2_12585 or PADK2_21350 or PADK2_23165
   KEGG R00689

11. L-Phenylalanine:2-oxoglutarate aminotransferase, EC 2.6.1.1, 2.6.1.24, 2.6.1.42, 2.6.1.5, 2.6.1.57, 2.6.1.58, 2.6.1.60, 2.6.1.7, 2.6.1.9
   2-oxoglutarate + L-phenylalanine <-> keto-phenylpyruvate + L-glutamate  (intracellular)
   Genes: PADK2_08635 or PADK2_21350 or PADK2_08510 or PADK2_12585 or PADK2_23165
   KEGG R00694

12. L-phenylalanine:pyruvate aminotransferase, EC 2.6.1.58
   pyruvate + L-phenylalanine <-> keto-phenylpyruvate + L-alanine zwitterion  (intracellular)
   Genes: PADK2_08510 or PADK2_08635 or PADK2_12585 or PADK2_21350 or PADK2_23165
   KEGG R00692

13. L-Phenylalanine,tetrahydrobiopterin:oxygen oxidoreductase (4-hydroxylating), EC 1.14.16.1
   5,6,7,8-tetrahydrobiopterin + dioxygen + L-phenylalanine <-> H2O + D-erythro-7,8-dihydrobiopterin + L-tyrosine zwitterion  (intracellular)
   Genes: PADK2_21340
   KEGG R01795

14. N-Benzoylglycine amidohydrolase, EC 3.5.1.32
   benzoate + glycine <-> N-benzoylglycine + H2O  (intracellular)
   Genes: PADK2_09760 or PADK2_22635
   KEGG R01424

15. 2-(1,2-epoxy-1,2-dihydrophenyl)acetyl-CoA isomerase, EC 5.3.3.18
   oxepin-CoA <-> 2-(1,2-epoxy-1,2-dihydrophenyl)acetyl-CoA  (intracellular)
   Genes: PADK2_26390
   KEGG R09837

16. R09839
   CoA + 3-oxo-5,6-dehydrosuberyl-CoA <-> acetyl-CoA(4-) + 2,3-didehydroadipoyl-CoA  (intracellular)
   Genes: PADK2_26390
   KEGG R09839

17. Succinyl-CoA:acetyl-CoA C-acyltransferase, EC 2.3.1.-, 2.3.1.16, 2.3.1.174
   CoA + 3-oxoadipyl-CoA(5-) <-> acetyl-CoA(4-) + succinyl-CoA(5-)  (intracellular)
   Genes: PADK2_01125 or PADK2_09280 or PADK2_09660
   KEGG R00829